Exchange and demand reactions in Arabidopsis thaliana
Subsystem of Arnold2014_WT_cold_Loopless_100220 (HAHerrmann/FluxSamplingCol0Fum2), a genome-scale metabolic model of Arabidopsis thaliana. It holds 3 reactions.

Boundary reactions, cytosol, leaves the system: Malate; Fumarate.
Boundary reactions, chloroplast, leaves the system: Starch, X+1 glucose units.